Taurine and hypotaurine metabolism - Streptococcus mutans GS-5 (serotype c)
KEGG pathway smut00430
Organism: Streptococcus mutans GS-5 (serotype c) (Prokaryotes > Bacteria > Bacilli > Streptococcus)
Projected from a reference pathway through KEGG orthologs, so not all of it need apply to this organism.
Class: Metabolism > Metabolism of other amino acids

Phosphate acetyltransferase-acetate kinase pathway, acetyl-CoA => acetate (module M00579, complete in this genome)
(1) Acetyl-CoA <=> Acetyl phosphate. Acetyl-CoA + Orthophosphate <=> CoA + Acetyl phosphate (R00230, EC 2.3.1.8). Catalysed by phosphate acetyltransferase: eutD (SMUGS5_04595).
(2) Acetyl phosphate <=> Acetate. ATP + Acetate <=> ADP + Acetyl phosphate (R00315, EC 2.7.2.1). Catalysed by acetate kinase: SMUGS5_08900.

Modules complete in this genome
Phosphate acetyltransferase-acetate kinase pathway, acetyl-CoA => acetate (M00579)
